Phenylalanine metabolism in Streptococcus mutans 15VF2
Subsystem of AGORA2 Streptococcus mutans 15VF2, a genome-scale metabolic model of Streptococcus mutans 15VF2, version 2.01. It holds 13 reactions and 19 genes.

1. 3-deoxy-D-arabino-heptulosonate 7-phosphate synthetase, EC 4.1.2.15
   D-Erythrose 4-phosphate + Water + Phosphoenolpyruvate -> 2-Dehydro-3-deoxy-D-arabino-heptonate 7-phosphate + hydrogenphosphate  (cytosol)
   MetaNetX MNXR1486

2. 3-dehydroquinate synthase, EC 4.2.3.4
   2-Dehydro-3-deoxy-D-arabino-heptonate 7-phosphate -> 3-Dehydroquinate + hydrogenphosphate  (cytosol)
   Genes: SMU40_RS05870 or WP_002276807.1
   MetaNetX MNXR1594

3. 3-dehydroquinate dehydratase, irreversible, EC 4.2.1.10
   3-Dehydroquinate -> 3-Dehydroshikimate + Water  (cytosol)
   Genes: SMU40_RS05860
   MetaNetX MNXR55233

4. shikimate dehydrogenase, EC 1.1.1.25
   3-Dehydroshikimate + proton + Nicotinamide adenine dinucleotide phosphate - reduced <-> Nicotinamide adenine dinucleotide phosphate + Shikimate  (cytosol)
   Genes: SMU40_RS05865 or I6L88_RS05330
   MetaNetX MNXR55917

5. shikimate kinase, EC 2.7.1.71
   ATP + Shikimate -> ADP + proton + Shikimate 5-phosphate  (cytosol)
   Genes: 857145.3.704_1.peg
   MetaNetX MNXR4842

6. 3-phosphoshikimate 1-carboxyvinyltransferase, EC 2.5.1.19
   Phosphoenolpyruvate + Shikimate 5-phosphate <-> 5-O-(1-Carboxyvinyl)-3-phosphoshikimate + hydrogenphosphate  (cytosol)
   Genes: 857145.3.705_6.peg
   MetaNetX MNXR4464

7. chorismate synthase, EC 4.2.3.5
   5-O-(1-Carboxyvinyl)-3-phosphoshikimate -> chorismate + hydrogenphosphate  (cytosol)
   Genes: 857145.3.708_9.peg
   MetaNetX MNXR1160

8. chorismate mutase, EC 5.4.99.5
   chorismate -> Prephenate  (cytosol)
   Genes: 857145.3.850_10.peg or 857145.3.881_10.peg
   MetaNetX MNXR1159

9. L-arogenate:2-oxoglutarate aminotransferase, EC 2.6.1.57
   L-Arogenate + Oxaloacetate <-> L-aspartate + Prephenate  (cytosol)
   Genes: 857145.3.1100_21.peg or 857145.3.29_18.peg or 857145.3.64_21.peg or 857145.3.678_21.peg or 857145.3.898_20.peg
   MetaNetX MNXR8691

10. prephenate dehydratase, EC 4.2.1.51
   proton + Prephenate -> Carbon dioxide + Water + keto-phenylpyruvate  (cytosol)
   Genes: 857145.3.703_13.peg
   MetaNetX MNXR4404

11. Phenylalanine Transaminase, EC 2.6.1.1, 2.6.1.42, 2.6.1.5, 2.6.1.57, 2.6.1.58, 2.6.1.9
   2-Oxoglutarate + L-phenylalanine <-> L-glutamate + keto-phenylpyruvate  (cytosol)
   Genes: 857145.3.1100_21.peg or 857145.3.29_18.peg or 857145.3.64_21.peg or 857145.3.678_21.peg or 857145.3.898_20.peg
   Rhea 25155; KEGG R00694; MetaNetX MNXR102631

12. 3,4-Dihydroxy-L-phenylalanine:2-oxoglutarate aminotransferase
   2 L-dopa + 2 2-Oxoglutarate <-> 2 3-(4-hydroxyphenyl)pyruvate + 2 L-glutamate + O2  (cytosol)
   Genes: WP_002276929.1

13. L-Phenylalanine Carboxy-Lyase, EC 4.1.1.28, 4.1.1.53
   proton + L-phenylalanine -> Carbon dioxide + 2-phenylethanamine  (cytosol)
   Genes: WP_002263316.1 or SMU40_RS06510
   Rhea 19720; KEGG R00699; MetaNetX MNXR102650

Genes: 857145.3.850_10.peg, 857145.3.881_10.peg, 857145.3.708_9.peg, WP_002276929.1, SMU40_RS05870, WP_002276807.1, SMU40_RS05860, 857145.3.1100_21.peg, 857145.3.29_18.peg, 857145.3.64_21.peg, 857145.3.678_21.peg, 857145.3.898_20.peg, WP_002263316.1, SMU40_RS06510, 857145.3.703_13.peg, 857145.3.705_6.peg, SMU40_RS05865, I6L88_RS05330, 857145.3.704_1.peg